A KEGG organism pathway
Organism: Streptococcus equi subsp. zooepidemicus CY (Prokaryotes > Bacteria > Bacilli > Streptococcus)
Projected from a reference pathway through KEGG orthologs, so not all of it need apply to this organism.

Reaction sequence 1
Step 1: Acetyl-[acyl-carrier protein] + Malonyl-[acyl-carrier protein] => Acetoacetyl-[acp]. Acetyl-[acyl-carrier protein] + Malonyl-[acyl-carrier protein] <=> Acetoacetyl-[acp] + CO2 + Acyl-carrier protein (R04355, EC 2.3.1.179). Catalysed by 3-oxoacyl-[acyl-carrier-protein] synthase II: Q426_07240.
Step 2: Acetoacetyl-[acp] <=> (3R)-3-Hydroxybutanoyl-[acyl-carrier protein]. (3R)-3-Hydroxybutanoyl-[acyl-carrier protein] + NADP+ <=> Acetoacetyl-[acp] + NADPH + H+ (R04533, EC 1.1.1.100). Catalysed by 3-oxoacyl-[acyl-carrier protein] reductase: fabG (Q426_01430), Q426_07245.
Step 3: (3R)-3-Hydroxybutanoyl-[acyl-carrier protein] <=> But-2-enoyl-[acyl-carrier protein]. (3R)-3-Hydroxybutanoyl-[acyl-carrier protein] <=> But-2-enoyl-[acyl-carrier protein] + H2O (R04428, EC 4.2.1.59). Catalysed by 3-hydroxyacyl-[acyl-carrier-protein] dehydratase: Q426_07230.
Step 4: But-2-enoyl-[acyl-carrier protein] <=> Butyryl-[acp]. Butyryl-[acp] + NAD+ <=> But-2-enoyl-[acyl-carrier protein] + NADH + H+ (R04429, EC 1.3.1.9). Catalysed by enoyl-[acyl-carrier protein] reductase II: Q426_07255.
Step 5: Butyryl-[acp] + Malonyl-[acyl-carrier protein] => 3-Oxohexanoyl-[acp]. Butyryl-[acp] + Malonyl-[acyl-carrier protein] <=> 3-Oxohexanoyl-[acp] + CO2 + Acyl-carrier protein (R04952, EC 2.3.1.179). Catalysed by 3-oxoacyl-[acyl-carrier-protein] synthase II: Q426_07240.
Step 6: 3-Oxohexanoyl-[acp] <=> (3R)-3-Hydroxyhexanoyl-[acyl-carrier protein]. (3R)-3-Hydroxyhexanoyl-[acyl-carrier protein] + NADP+ <=> 3-Oxohexanoyl-[acp] + NADPH + H+ (R04953, EC 1.1.1.100). Catalysed by 3-oxoacyl-[acyl-carrier protein] reductase: fabG, Q426_07245.
Step 7: (3R)-3-Hydroxyhexanoyl-[acyl-carrier protein] <=> trans-Hex-2-enoyl-[acp]. (3R)-3-Hydroxyhexanoyl-[acyl-carrier protein] <=> trans-Hex-2-enoyl-[acp] + H2O (R04954, EC 4.2.1.59). Catalysed by 3-hydroxyacyl-[acyl-carrier-protein] dehydratase: Q426_07230.
Step 8: trans-Hex-2-enoyl-[acp] <=> Hexanoyl-[acp]. Hexanoyl-[acp] + NAD+ <=> trans-Hex-2-enoyl-[acp] + NADH + H+ (R04955, EC 1.3.1.9). Catalysed by enoyl-[acyl-carrier protein] reductase II: Q426_07255.
Step 9: Hexanoyl-[acp] + Malonyl-[acyl-carrier protein] => 3-Oxooctanoyl-[acp]. Hexanoyl-[acp] + Malonyl-[acyl-carrier protein] <=> 3-Oxooctanoyl-[acp] + CO2 + Acyl-carrier protein (R04957, EC 2.3.1.179). Catalysed by 3-oxoacyl-[acyl-carrier-protein] synthase II: Q426_07240.
Step 10: 3-Oxooctanoyl-[acp] <=> (3R)-3-Hydroxyoctanoyl-[acyl-carrier protein]. (3R)-3-Hydroxyoctanoyl-[acyl-carrier protein] + NADP+ <=> 3-Oxooctanoyl-[acp] + NADPH + H+ (R04536, EC 1.1.1.100). Catalysed by 3-oxoacyl-[acyl-carrier protein] reductase: fabG, Q426_07245.
Step 11: (3R)-3-Hydroxyoctanoyl-[acyl-carrier protein] <=> trans-Oct-2-enoyl-[acp]. (3R)-3-Hydroxyoctanoyl-[acyl-carrier protein] <=> trans-Oct-2-enoyl-[acp] + H2O (R04537, EC 4.2.1.59). Catalysed by 3-hydroxyacyl-[acyl-carrier-protein] dehydratase: Q426_07230.
Step 12: trans-Oct-2-enoyl-[acp] <=> Octanoyl-[acp]. Octanoyl-[acp] + NAD+ <=> trans-Oct-2-enoyl-[acp] + NADH + H+ (R04958, EC 1.3.1.9). Catalysed by enoyl-[acyl-carrier protein] reductase II: Q426_07255.
Step 13: Octanoyl-[acp] + Malonyl-[acyl-carrier protein] => 3-Oxodecanoyl-[acp]. Octanoyl-[acp] + Malonyl-[acyl-carrier protein] <=> 3-Oxodecanoyl-[acp] + CO2 + Acyl-carrier protein (R04960, EC 2.3.1.179). Catalysed by 3-oxoacyl-[acyl-carrier-protein] synthase II: Q426_07240.
Step 14: 3-Oxodecanoyl-[acp] <=> (3R)-3-Hydroxydecanoyl-[acyl-carrier protein]. (3R)-3-Hydroxydecanoyl-[acyl-carrier protein] + NADP+ <=> 3-Oxodecanoyl-[acp] + NADPH (R04534, EC 1.1.1.100). Catalysed by 3-oxoacyl-[acyl-carrier protein] reductase: fabG, Q426_07245.
Step 15: (3R)-3-Hydroxydecanoyl-[acyl-carrier protein] <=> trans-Dec-2-enoyl-[acp]. (3R)-3-Hydroxydecanoyl-[acyl-carrier protein] <=> trans-Dec-2-enoyl-[acp] + H2O (R04535, EC 4.2.1.59). Catalysed by 3-hydroxyacyl-[acyl-carrier-protein] dehydratase: Q426_07230.
Step 16: trans-Dec-2-enoyl-[acp] <=> Decanoyl-[acp]. Decanoyl-[acp] + NAD+ <=> trans-Dec-2-enoyl-[acp] + NADH + H+ (R04961, EC 1.3.1.9). Catalysed by enoyl-[acyl-carrier protein] reductase II: Q426_07255.
Step 17: Decanoyl-[acp] + Malonyl-[acyl-carrier protein] => 3-Oxododecanoyl-[acp]. Decanoyl-[acp] + Malonyl-[acyl-carrier protein] <=> 3-Oxododecanoyl-[acp] + CO2 + Acyl-carrier protein (R04963, EC 2.3.1.179). Catalysed by 3-oxoacyl-[acyl-carrier-protein] synthase II: Q426_07240.
Step 18: 3-Oxododecanoyl-[acp] <=> (3R)-3-Hydroxydodecanoyl-[acyl-carrier protein]. (3R)-3-Hydroxydodecanoyl-[acyl-carrier protein] + NADP+ <=> 3-Oxododecanoyl-[acp] + NADPH + H+ (R04964, EC 1.1.1.100). Catalysed by 3-oxoacyl-[acyl-carrier protein] reductase: fabG, Q426_07245.
Step 19: (3R)-3-Hydroxydodecanoyl-[acyl-carrier protein] <=> trans-Dodec-2-enoyl-[acp]. (3R)-3-Hydroxydodecanoyl-[acyl-carrier protein] <=> trans-Dodec-2-enoyl-[acp] + H2O (R04965, EC 4.2.1.59). Catalysed by 3-hydroxyacyl-[acyl-carrier-protein] dehydratase: Q426_07230.
Step 20: trans-Dodec-2-enoyl-[acp] <=> Dodecanoyl-[acyl-carrier protein]. Dodecanoyl-[acyl-carrier protein] + NAD+ <=> trans-Dodec-2-enoyl-[acp] + NADH + H+ (R04724, EC 1.3.1.9). Catalysed by enoyl-[acyl-carrier protein] reductase II: Q426_07255.
Step 21: Dodecanoyl-[acyl-carrier protein] + Malonyl-[acyl-carrier protein] => 3-Oxotetradecanoyl-[acp]. Dodecanoyl-[acyl-carrier protein] + Malonyl-[acyl-carrier protein] <=> 3-Oxotetradecanoyl-[acp] + CO2 + Acyl-carrier protein (R04726, EC 2.3.1.179). Catalysed by 3-oxoacyl-[acyl-carrier-protein] synthase II: Q426_07240.
Step 22: 3-Oxotetradecanoyl-[acp] <=> (3R)-3-Hydroxytetradecanoyl-[acyl-carrier protein]. (3R)-3-Hydroxytetradecanoyl-[acyl-carrier protein] + NADP+ <=> 3-Oxotetradecanoyl-[acp] + NADPH + H+ (R04566, EC 1.1.1.100). Catalysed by 3-oxoacyl-[acyl-carrier protein] reductase: fabG, Q426_07245.
Step 23: (3R)-3-Hydroxytetradecanoyl-[acyl-carrier protein] <=> trans-Tetradec-2-enoyl-[acp]. (3R)-3-Hydroxytetradecanoyl-[acyl-carrier protein] <=> trans-Tetradec-2-enoyl-[acp] + H2O (R04568, EC 4.2.1.59). Catalysed by 3-hydroxyacyl-[acyl-carrier-protein] dehydratase: Q426_07230.
Step 24: trans-Tetradec-2-enoyl-[acp] <=> Tetradecanoyl-[acp]. Tetradecanoyl-[acp] + NAD+ <=> trans-Tetradec-2-enoyl-[acp] + NADH + H+ (R04966, EC 1.3.1.9). Catalysed by enoyl-[acyl-carrier protein] reductase II: Q426_07255.
Step 25: Tetradecanoyl-[acp] + Malonyl-[acyl-carrier protein] => 3-Oxohexadecanoyl-[acp]. Tetradecanoyl-[acp] + Malonyl-[acyl-carrier protein] <=> 3-Oxohexadecanoyl-[acp] + CO2 + Acyl-carrier protein (R04968, EC 2.3.1.179). Catalysed by 3-oxoacyl-[acyl-carrier-protein] synthase II: Q426_07240.
Step 26: 3-Oxohexadecanoyl-[acp] <=> (3R)-3-Hydroxypalmitoyl-[acyl-carrier protein]. (3R)-3-Hydroxypalmitoyl-[acyl-carrier protein] + NADP+ <=> 3-Oxohexadecanoyl-[acp] + NADPH + H+ (R04543, EC 1.1.1.100). Catalysed by 3-oxoacyl-[acyl-carrier protein] reductase: fabG, Q426_07245.
Step 27: (3R)-3-Hydroxypalmitoyl-[acyl-carrier protein] <=> trans-Hexadec-2-enoyl-[acp]. (3R)-3-Hydroxypalmitoyl-[acyl-carrier protein] <=> trans-Hexadec-2-enoyl-[acp] + H2O (R04544, EC 4.2.1.59). Catalysed by 3-hydroxyacyl-[acyl-carrier-protein] dehydratase: Q426_07230.
Step 28: trans-Hexadec-2-enoyl-[acp] <=> Hexadecanoyl-[acp]. Hexadecanoyl-[acp] + NAD+ <=> trans-Hexadec-2-enoyl-[acp] + NADH + H+ (R04969, EC 1.3.1.9). Catalysed by enoyl-[acyl-carrier protein] reductase II: Q426_07255.

Reaction sequence 2 (genes listed for only part of it)
Step 1: Acetyl-CoA <=> Malonyl-CoA. ATP + Acetyl-CoA + HCO3- <=> ADP + Orthophosphate + Malonyl-CoA (R00742, EC 6.4.1.2). Catalysed by acetyl-CoA carboxylase, biotin carboxylase subunit: Q426_07225; acetyl-CoA carboxylase carboxyl transferase subunit alpha: Q426_07215; acetyl-CoA carboxylase carboxyl transferase subunit beta: Q426_07220; acetyl-CoA carboxylase biotin carboxyl carrier protein: Q426_07235.
Step 2: Malonyl-CoA => Malonyl-[acyl-carrier protein]. Malonyl-CoA + Acyl-carrier protein <=> CoA + Malonyl-[acyl-carrier protein] (R01626, EC 2.3.1.39). Catalysed by [acyl-carrier-protein] S-malonyltransferase: Q426_07250.
Step 3: From the substrate of step 1: Acetyl-CoA => Acetyl-[acyl-carrier protein]. Reaction R01624. No gene is listed for this step.
Step 4: Acetyl-[acyl-carrier protein] + Malonyl-[acyl-carrier protein] => Acetoacetyl-[acp]. Reaction R04355 (Q426_07240), as in step 1 of reaction sequence 1.
- Alternative to steps 3-4: Acetyl-CoA + Malonyl-[acyl-carrier protein] => Acetoacetyl-[acp]. Acetyl-CoA + Malonyl-[acyl-carrier protein] <=> Acetoacetyl-[acp] + CoA + CO2 (R10707, EC 2.3.1.180). Catalysed by 3-oxoacyl-[acyl-carrier-protein] synthase III: Q426_07265.

Further reactions
- Hexadecanoic acid => Palmitoyl-CoA. ATP + Hexadecanoic acid + CoA <=> AMP + Palmitoyl-CoA + Diphosphate (R01280, EC 6.2.1.3). Catalysed by long-chain-fatty-acid---CoA ligase: Q426_02160.
- Acyl-[acyl-carrier protein] + Malonyl-[acyl-carrier protein] => 3-Oxoacyl-[acyl-carrier protein]. Acyl-[acyl-carrier protein] + Malonyl-[acyl-carrier protein] <=> 3-Oxoacyl-[acyl-carrier protein] + CO2 + Acyl-carrier protein (R02768, EC 2.3.1.179). Catalysed by 3-oxoacyl-[acyl-carrier-protein] synthase II: Q426_07240.
- 3-Oxoacyl-[acyl-carrier protein] <=> (3R)-3-Hydroxyacyl-[acyl-carrier protein]. (3R)-3-Hydroxyacyl-[acyl-carrier protein] + NADP+ <=> 3-Oxoacyl-[acyl-carrier protein] + NADPH + H+ (R02767, EC 1.1.1.100). Catalysed by 3-oxoacyl-[acyl-carrier protein] reductase: fabG, Q426_07245.
- (3R)-3-Hydroxyacyl-[acyl-carrier protein] <=> trans-2,3-Dehydroacyl-[acyl-carrier protein]. (3R)-3-Hydroxyacyl-[acyl-carrier protein] <=> trans-2,3-Dehydroacyl-[acyl-carrier protein] + H2O (R10208, EC 4.2.1.59). Catalysed by 3-hydroxyacyl-[acyl-carrier-protein] dehydratase: Q426_07230.
- trans-2,3-Dehydroacyl-[acyl-carrier protein] <=> Acyl-[acyl-carrier protein]. Acyl-[acyl-carrier protein] + NAD+ <=> trans-2,3-Dehydroacyl-[acyl-carrier protein] + NADH + H+ (R01403, EC 1.3.1.9). Catalysed by enoyl-[acyl-carrier protein] reductase II: Q426_07255.
- Hexadecanoyl-[acp] + Malonyl-[acyl-carrier protein] => 3-Oxostearoyl-[acp]. Hexadecanoyl-[acp] + Malonyl-[acyl-carrier protein] <=> 3-Oxostearoyl-[acp] + Acyl-carrier protein + CO2 (R07762, EC 2.3.1.179). Catalysed by 3-oxoacyl-[acyl-carrier-protein] synthase II: Q426_07240.
- 3-Oxostearoyl-[acp] <=> (3R)-3-Hydroxyoctadecanoyl-[acyl-carrier protein]. 3-Oxostearoyl-[acp] + NADPH + H+ <=> (3R)-3-Hydroxyoctadecanoyl-[acyl-carrier protein] + NADP+ (R07763, EC 1.1.1.100). Catalysed by 3-oxoacyl-[acyl-carrier protein] reductase: fabG, Q426_07245.
- (3R)-3-Hydroxyoctadecanoyl-[acyl-carrier protein] <=> (2E)-Octadecenoyl-[acp]. (3R)-3-Hydroxyoctadecanoyl-[acyl-carrier protein] <=> (2E)-Octadecenoyl-[acp] + H2O (R07764, EC 2.3.1.-, 4.2.1.-). Catalysed by 3-hydroxyacyl-[acyl-carrier-protein] dehydratase: Q426_07230.
- (2E)-Octadecenoyl-[acp] <=> Octadecanoyl-[acyl-carrier protein]. (2E)-Octadecenoyl-[acp] + NADH + H+ <=> Octadecanoyl-[acyl-carrier protein] + NAD+ (R07765, EC 1.3.1.9). Catalysed by enoyl-[acyl-carrier protein] reductase II: Q426_07255.
- trans-Dec-2-enoyl-[acp] <=> cis-Dec-3-enoyl-[acp] (R07639, EC 5.3.3.14). Catalysed by trans-2-decenoyl-[acyl-carrier protein] isomerase: Q426_07275.
- Long-chain fatty acid => Long-chain acyl-CoA. ATP + Long-chain fatty acid + CoA <=> AMP + Diphosphate + Long-chain acyl-CoA (R00390, EC 6.2.1.3). Catalysed by long-chain-fatty-acid---CoA ligase: Q426_02160.

Other genes on the map
- Q426_07260: acyl carrier protein [K02078]
- Q426_09215: acyl carrier protein [K02078]

This pathway is Fatty acid biosynthesis - Streptococcus equi subsp. zooepidemicus CY.
KEGG pathway sequ00061
Class: Metabolism > Lipid metabolism

Modules complete in this genome
- beta-Oxidation, acyl-CoA synthesis (M00086)
- Fatty acid biosynthesis, initiation (M00082)
- Fatty acid biosynthesis, elongation (M00083)
